One subsystem of AGORA2 Bacteroides xylanisolvens CL03T12C04, a genome-scale metabolic model of Bacteroides xylanisolvens CL03T12C04, version 2.01: 4 reactions and 9 genes.

1. 4 hydroxybenzoate carboxy lyase phenol forming
   4-hydroxybenzoate + proton ⇌ Carbon dioxide + Phenol  (cytosol)
   Genes: HMPREF1074_RS05340 or INE92_RS14655

2. 4-Nitrophenyl phosphate phosphohydrolase, EC 3.1.3.1, 3.1.3.2, 3.1.3.41
   4-nitrophenyl phosphate(2-) + Water → proton + hydrogenphosphate + 4-Hydroxynitrobenzene, p-Nitrophenol  (cytosol)
   Genes: HMPREF1074_RS07660 or HMPREF1074_RS20760 or WP_008024458.1 or HMPREF1074_RS10590 or WP_008020979.1

3. Acylamide aminohydrolase, EC 3.5.1.4
   Benzamide + Water → benzoate + Ammonium  (cytosol)
   Genes: HMPREF1074_RS14820

4. Dihydrophloroglucinol hydrolase
   Dihydrophloroglucinol + Water ⇌ 3-Hydroxy-5-oxohexanoate + proton  (cytosol)
   Genes: HMPREF1074_RS06265

Genes: HMPREF1074_RS05340, INE92_RS14655, HMPREF1074_RS07660, HMPREF1074_RS20760, WP_008024458.1, HMPREF1074_RS10590, WP_008020979.1, HMPREF1074_RS14820, HMPREF1074_RS06265

Subsystem: Aminobenzoate degradation